4-amino-2-methyl-5-diphosphomethylpyrimidine biosynthesis II in an organism or community that the file does not name
Subsystem of Mergem of draft translated to metanetx (mergem v1.1.0) (natJimenez/eukaryo_methods), a genome-scale metabolic model of an organism or community that the file does not name. It holds 4 reactions and 6 genes.
The model file names no subsystems; reactions are grouped by the subsystem or pathway that their identifiers have in BiGG, VMH, KEGG or MetaCyc, so a group may be only a fragment of its pathway.

reaction | equation | compartment | EC | gene rule | PMID
MNXR103362: pyridoxine kinase | ATP + pyridoxine => H+ + ADP + pyridoxine 5'-phosphate | cytosol | - | gp_EGW__ONE____THREE____SEVEN____EIGHT____THREE______FOUR____SIX______ONE__ or gp_EGW__ZERO____NINE____ONE____FIVE____ONE______FOUR____SIX______ONE__ | -
MNXR102438~: pyridoxine 5'-phosphate oxidase | oxygen + pyridoxine 5'-phosphate => hydrogen peroxide + pyridoxal 5'-phosphate | cytosol | - | gp_EGW__ZERO____FIVE____TWO____FIVE____NINE______FOUR____SIX______ONE__ or gp_EGW__ZERO____SIX____ONE____NINE____THREE______FOUR____SIX______ONE__ | -
MNXR100287~: amidophosphoribosyltransferase | 5-phospho-β-D-ribosylamine + diphosphate + L-glutamate <=> 5-phospho-α-D-ribose 1-diphosphate + L-glutamine + H2O | cytosol | - | gp_EGW__ZERO____SEVEN____EIGHT____TWO____EIGHT______FOUR____SIX______ONE__ or gp_EGW__ZERO____FOUR____ZERO____THREE____FIVE______FOUR____SIX______ONE__ | -
MNXR103361~: pyridoxal kinase | pyridoxal + ATP => pyridoxal 5'-phosphate + ADP + H+ | cytosol | - | gp_EGW__ONE____THREE____SEVEN____EIGHT____THREE______FOUR____SIX______ONE__ or gp_EGW__ZERO____NINE____ONE____FIVE____ONE______FOUR____SIX______ONE__ | -